iNovo_vanAB_2022 (GLBRC/iNovo): Starch and sucrose metabolism
Organism: an organism or community that the file does not name
3 reactions and 10 genes.
The model file names no subsystems; reactions are grouped by the subsystem or pathway that their identifiers have in BiGG, VMH, KEGG or MetaCyc, so a group may be only a fragment of its pathway.

1. maltose to glucose (R00028)
   maltose + water => 2 D-glucose  (periplasm)
   Genes: SARO_RS12310 or (SARO_RS09470 and SARO_RS09475)

2. cellobiose glucohydrolase (R00306)
   cellobiose + water => 2 D-glucose  (periplasm)
   Genes: SARO_RS02700 or SARO_RS03935 or SARO_RS08075 or SARO_RS08605 or SARO_RS08655 or SARO_RS12175

3. UDP-glucuronate 4-epimerase (R01385)
   UDP-glucuronate <=> UDP-D-galacturonate  (cytosol)
   Genes: SARO_RS16005

Genes: SARO_RS12310, SARO_RS09470, SARO_RS09475, SARO_RS02700, SARO_RS03935, SARO_RS08075, SARO_RS08605, SARO_RS08655, SARO_RS12175, SARO_RS16005